Pathway: Metabolic pathways - Yersinia pestis Shasta (part 1 of 9)
KEGG pathway ypv01100
Organism: Yersinia pestis Shasta (Prokaryotes > Bacteria > Enterobacteria > Yersinia)
Derived from the reference map by orthology, which does not show that the pathway is active here.
Class: Pathway map

[Fatty acid biosynthesis, elongation (module M00083, complete in this genome)]
Step 1: Acetyl-[acyl-carrier protein] + Malonyl-[acyl-carrier protein] <=> Acetoacetyl-[acp]. Acetyl-[acyl-carrier protein] + Malonyl-[acyl-carrier protein] <=> Acetoacetyl-[acp] + CO2 + Acyl-carrier protein (R04355, EC 2.3.1.179, 2.3.1.41). Catalysed by 3-oxoacyl-[acyl-carrier-protein] synthase I: BZ15_2097, fabB (BZ15_768); 3-oxoacyl-[acyl-carrier-protein] synthase II: fabF (BZ15_1942), BZ15_2128.
Step 2: Acetoacetyl-[acp] <=> (3R)-3-Hydroxybutanoyl-[acyl-carrier protein]. (3R)-3-Hydroxybutanoyl-[acyl-carrier protein] + NADP+ <=> Acetoacetyl-[acp] + NADPH + H+ (R04533, EC 1.1.1.100). Catalysed by 3-oxoacyl-[acyl-carrier protein] reductase: fabG (BZ15_1940), BZ15_2096.
Step 3: (3R)-3-Hydroxybutanoyl-[acyl-carrier protein] <=> But-2-enoyl-[acyl-carrier protein]. (3R)-3-Hydroxybutanoyl-[acyl-carrier protein] <=> But-2-enoyl-[acyl-carrier protein] + H2O (R04428, EC 4.2.1.59). Catalysed by 3-hydroxyacyl-[acyl-carrier protein] dehydratase / trans-2-decenoyl-[acyl-carrier protein] isomerase: fabA (BZ15_2123); 3-hydroxyacyl-[acyl-carrier-protein] dehydratase: BZ15_2098, fabZ (BZ15_2515).
Step 4: But-2-enoyl-[acyl-carrier protein] <=> Butyryl-[acp]. Butyryl-[acp] + NAD+ <=> But-2-enoyl-[acyl-carrier protein] + NADH + H+ (R04429, EC 1.3.1.9). Catalysed by enoyl-[acyl-carrier protein] reductase / trans-2-enoyl-CoA reductase (NAD+): BZ15_3598.
Step 5: Butyryl-[acp] + Malonyl-[acyl-carrier protein] <=> 3-Oxohexanoyl-[acp]. Butyryl-[acp] + Malonyl-[acyl-carrier protein] <=> 3-Oxohexanoyl-[acp] + CO2 + Acyl-carrier protein (R04952, EC 2.3.1.179, 2.3.1.41). Catalysed by 3-oxoacyl-[acyl-carrier-protein] synthase I: BZ15_2097, fabB; 3-oxoacyl-[acyl-carrier-protein] synthase II: fabF, BZ15_2128.
Step 6: 3-Oxohexanoyl-[acp] <=> (3R)-3-Hydroxyhexanoyl-[acyl-carrier protein]. (3R)-3-Hydroxyhexanoyl-[acyl-carrier protein] + NADP+ <=> 3-Oxohexanoyl-[acp] + NADPH + H+ (R04953, EC 1.1.1.100). Catalysed by 3-oxoacyl-[acyl-carrier protein] reductase: fabG, BZ15_2096.
Step 7: (3R)-3-Hydroxyhexanoyl-[acyl-carrier protein] <=> trans-Hex-2-enoyl-[acp]. (3R)-3-Hydroxyhexanoyl-[acyl-carrier protein] <=> trans-Hex-2-enoyl-[acp] + H2O (R04954, EC 4.2.1.59). Catalysed by 3-hydroxyacyl-[acyl-carrier protein] dehydratase / trans-2-decenoyl-[acyl-carrier protein] isomerase: fabA; 3-hydroxyacyl-[acyl-carrier-protein] dehydratase: BZ15_2098, fabZ.
Step 8: trans-Hex-2-enoyl-[acp] <=> Hexanoyl-[acp]. Hexanoyl-[acp] + NAD+ <=> trans-Hex-2-enoyl-[acp] + NADH + H+ (R04955, EC 1.3.1.9). Catalysed by enoyl-[acyl-carrier protein] reductase / trans-2-enoyl-CoA reductase (NAD+): BZ15_3598.
Step 9: Hexanoyl-[acp] + Malonyl-[acyl-carrier protein] <=> 3-Oxooctanoyl-[acp]. Hexanoyl-[acp] + Malonyl-[acyl-carrier protein] <=> 3-Oxooctanoyl-[acp] + CO2 + Acyl-carrier protein (R04957, EC 2.3.1.179, 2.3.1.41). Catalysed by 3-oxoacyl-[acyl-carrier-protein] synthase I: BZ15_2097, fabB; 3-oxoacyl-[acyl-carrier-protein] synthase II: fabF, BZ15_2128.
Step 10: 3-Oxooctanoyl-[acp] <=> (3R)-3-Hydroxyoctanoyl-[acyl-carrier protein]. (3R)-3-Hydroxyoctanoyl-[acyl-carrier protein] + NADP+ <=> 3-Oxooctanoyl-[acp] + NADPH + H+ (R04536, EC 1.1.1.100). Catalysed by 3-oxoacyl-[acyl-carrier protein] reductase: fabG, BZ15_2096.
Step 11: (3R)-3-Hydroxyoctanoyl-[acyl-carrier protein] <=> trans-Oct-2-enoyl-[acp]. (3R)-3-Hydroxyoctanoyl-[acyl-carrier protein] <=> trans-Oct-2-enoyl-[acp] + H2O (R04537, EC 4.2.1.59). Catalysed by 3-hydroxyacyl-[acyl-carrier protein] dehydratase / trans-2-decenoyl-[acyl-carrier protein] isomerase: fabA; 3-hydroxyacyl-[acyl-carrier-protein] dehydratase: BZ15_2098, fabZ.
Step 12: trans-Oct-2-enoyl-[acp] <=> Octanoyl-[acp]. Octanoyl-[acp] + NAD+ <=> trans-Oct-2-enoyl-[acp] + NADH + H+ (R04958, EC 1.3.1.9). Catalysed by enoyl-[acyl-carrier protein] reductase / trans-2-enoyl-CoA reductase (NAD+): BZ15_3598.
Step 13: Octanoyl-[acp] + Malonyl-[acyl-carrier protein] <=> 3-Oxodecanoyl-[acp]. Octanoyl-[acp] + Malonyl-[acyl-carrier protein] <=> 3-Oxodecanoyl-[acp] + CO2 + Acyl-carrier protein (R04960, EC 2.3.1.179, 2.3.1.41). Catalysed by 3-oxoacyl-[acyl-carrier-protein] synthase I: BZ15_2097, fabB; 3-oxoacyl-[acyl-carrier-protein] synthase II: fabF, BZ15_2128.
Step 14: 3-Oxodecanoyl-[acp] <=> (3R)-3-Hydroxydecanoyl-[acyl-carrier protein]. (3R)-3-Hydroxydecanoyl-[acyl-carrier protein] + NADP+ <=> 3-Oxodecanoyl-[acp] + NADPH (R04534, EC 1.1.1.100). Catalysed by 3-oxoacyl-[acyl-carrier protein] reductase: fabG, BZ15_2096.
Step 15: (3R)-3-Hydroxydecanoyl-[acyl-carrier protein] <=> trans-Dec-2-enoyl-[acp]. (3R)-3-Hydroxydecanoyl-[acyl-carrier protein] <=> trans-Dec-2-enoyl-[acp] + H2O (R04535, EC 4.2.1.59). Catalysed by 3-hydroxyacyl-[acyl-carrier protein] dehydratase / trans-2-decenoyl-[acyl-carrier protein] isomerase: fabA; 3-hydroxyacyl-[acyl-carrier-protein] dehydratase: BZ15_2098, fabZ.
Step 16: trans-Dec-2-enoyl-[acp] <=> Decanoyl-[acp]. Decanoyl-[acp] + NAD+ <=> trans-Dec-2-enoyl-[acp] + NADH + H+ (R04961, EC 1.3.1.9). Catalysed by enoyl-[acyl-carrier protein] reductase / trans-2-enoyl-CoA reductase (NAD+): BZ15_3598.
Step 17: Decanoyl-[acp] + Malonyl-[acyl-carrier protein] <=> 3-Oxododecanoyl-[acp]. Decanoyl-[acp] + Malonyl-[acyl-carrier protein] <=> 3-Oxododecanoyl-[acp] + CO2 + Acyl-carrier protein (R04963, EC 2.3.1.179, 2.3.1.41). Catalysed by 3-oxoacyl-[acyl-carrier-protein] synthase I: BZ15_2097, fabB; 3-oxoacyl-[acyl-carrier-protein] synthase II: fabF, BZ15_2128.
Step 18: 3-Oxododecanoyl-[acp] <=> (3R)-3-Hydroxydodecanoyl-[acyl-carrier protein]. (3R)-3-Hydroxydodecanoyl-[acyl-carrier protein] + NADP+ <=> 3-Oxododecanoyl-[acp] + NADPH + H+ (R04964, EC 1.1.1.100). Catalysed by 3-oxoacyl-[acyl-carrier protein] reductase: fabG, BZ15_2096.
Step 19: (3R)-3-Hydroxydodecanoyl-[acyl-carrier protein] <=> trans-Dodec-2-enoyl-[acp]. (3R)-3-Hydroxydodecanoyl-[acyl-carrier protein] <=> trans-Dodec-2-enoyl-[acp] + H2O (R04965, EC 4.2.1.59). Catalysed by 3-hydroxyacyl-[acyl-carrier protein] dehydratase / trans-2-decenoyl-[acyl-carrier protein] isomerase: fabA; 3-hydroxyacyl-[acyl-carrier-protein] dehydratase: BZ15_2098, fabZ.
Step 20: trans-Dodec-2-enoyl-[acp] <=> Dodecanoyl-[acyl-carrier protein]. Dodecanoyl-[acyl-carrier protein] + NAD+ <=> trans-Dodec-2-enoyl-[acp] + NADH + H+ (R04724, EC 1.3.1.9). Catalysed by enoyl-[acyl-carrier protein] reductase / trans-2-enoyl-CoA reductase (NAD+): BZ15_3598.
Step 21: Dodecanoyl-[acyl-carrier protein] + Malonyl-[acyl-carrier protein] <=> 3-Oxotetradecanoyl-[acp]. Dodecanoyl-[acyl-carrier protein] + Malonyl-[acyl-carrier protein] <=> 3-Oxotetradecanoyl-[acp] + CO2 + Acyl-carrier protein (R04726, EC 2.3.1.179, 2.3.1.41). Catalysed by 3-oxoacyl-[acyl-carrier-protein] synthase I: BZ15_2097, fabB; 3-oxoacyl-[acyl-carrier-protein] synthase II: fabF, BZ15_2128.
Step 22: 3-Oxotetradecanoyl-[acp] <=> (3R)-3-Hydroxytetradecanoyl-[acyl-carrier protein]. (3R)-3-Hydroxytetradecanoyl-[acyl-carrier protein] + NADP+ <=> 3-Oxotetradecanoyl-[acp] + NADPH + H+ (R04566, EC 1.1.1.100). Catalysed by 3-oxoacyl-[acyl-carrier protein] reductase: fabG, BZ15_2096.
Step 23: (3R)-3-Hydroxytetradecanoyl-[acyl-carrier protein] <=> trans-Tetradec-2-enoyl-[acp]. (3R)-3-Hydroxytetradecanoyl-[acyl-carrier protein] <=> trans-Tetradec-2-enoyl-[acp] + H2O (R04568, EC 4.2.1.59). Catalysed by 3-hydroxyacyl-[acyl-carrier protein] dehydratase / trans-2-decenoyl-[acyl-carrier protein] isomerase: fabA; 3-hydroxyacyl-[acyl-carrier-protein] dehydratase: BZ15_2098, fabZ.
Step 24: trans-Tetradec-2-enoyl-[acp] <=> Tetradecanoyl-[acp]. Tetradecanoyl-[acp] + NAD+ <=> trans-Tetradec-2-enoyl-[acp] + NADH + H+ (R04966, EC 1.3.1.9). Catalysed by enoyl-[acyl-carrier protein] reductase / trans-2-enoyl-CoA reductase (NAD+): BZ15_3598.
Step 25: Tetradecanoyl-[acp] + Malonyl-[acyl-carrier protein] <=> 3-Oxohexadecanoyl-[acp]. Tetradecanoyl-[acp] + Malonyl-[acyl-carrier protein] <=> 3-Oxohexadecanoyl-[acp] + CO2 + Acyl-carrier protein (R04968, EC 2.3.1.179, 2.3.1.41). Catalysed by 3-oxoacyl-[acyl-carrier-protein] synthase I: BZ15_2097, fabB; 3-oxoacyl-[acyl-carrier-protein] synthase II: fabF, BZ15_2128.
Step 26: 3-Oxohexadecanoyl-[acp] <=> (3R)-3-Hydroxypalmitoyl-[acyl-carrier protein]. (3R)-3-Hydroxypalmitoyl-[acyl-carrier protein] + NADP+ <=> 3-Oxohexadecanoyl-[acp] + NADPH + H+ (R04543, EC 1.1.1.100). Catalysed by 3-oxoacyl-[acyl-carrier protein] reductase: fabG, BZ15_2096.
Step 27: (3R)-3-Hydroxypalmitoyl-[acyl-carrier protein] <=> trans-Hexadec-2-enoyl-[acp]. (3R)-3-Hydroxypalmitoyl-[acyl-carrier protein] <=> trans-Hexadec-2-enoyl-[acp] + H2O (R04544, EC 4.2.1.59). Catalysed by 3-hydroxyacyl-[acyl-carrier protein] dehydratase / trans-2-decenoyl-[acyl-carrier protein] isomerase: fabA; 3-hydroxyacyl-[acyl-carrier-protein] dehydratase: BZ15_2098, fabZ.
Step 28: trans-Hexadec-2-enoyl-[acp] <=> Hexadecanoyl-[acp]. Hexadecanoyl-[acp] + NAD+ <=> trans-Hexadec-2-enoyl-[acp] + NADH + H+ (R04969, EC 1.3.1.9). Catalysed by enoyl-[acyl-carrier protein] reductase / trans-2-enoyl-CoA reductase (NAD+): BZ15_3598.

[beta-Oxidation (module M00087, complete in this genome)]
Step 1: Palmitoyl-CoA <=> trans-Hexadec-2-enoyl-CoA. Palmitoyl-CoA + FAD <=> trans-Hexadec-2-enoyl-CoA + FADH2 (R01279, EC 1.3.99.-). Catalysed by acyl-CoA dehydrogenase: BZ15_290.
Step 2: trans-Hexadec-2-enoyl-CoA <=> (S)-3-Hydroxyhexadecanoyl-CoA. (S)-3-Hydroxyhexadecanoyl-CoA <=> trans-Hexadec-2-enoyl-CoA + H2O (R04738, EC 4.2.1.17). Catalysed by 3-hydroxyacyl-CoA dehydrogenase / enoyl-CoA hydratase / 3-hydroxybutyryl-CoA epimerase: fadJ (BZ15_778); 3-hydroxyacyl-CoA dehydrogenase / enoyl-CoA hydratase / 3-hydroxybutyryl-CoA epimerase / enoyl-CoA isomerase: fadB (BZ15_3950).
Step 3: (S)-3-Hydroxyhexadecanoyl-CoA <=> 3-Oxopalmitoyl-CoA. (S)-3-Hydroxyhexadecanoyl-CoA + NAD+ <=> 3-Oxopalmitoyl-CoA + NADH + H+ (R04737, EC 1.1.1.35). Catalysed by 3-hydroxyacyl-CoA dehydrogenase / enoyl-CoA hydratase / 3-hydroxybutyryl-CoA epimerase: fadJ; 3-hydroxyacyl-CoA dehydrogenase / enoyl-CoA hydratase / 3-hydroxybutyryl-CoA epimerase / enoyl-CoA isomerase: fadB.
Step 4: 3-Oxopalmitoyl-CoA <=> Tetradecanoyl-CoA + Acetyl-CoA. Tetradecanoyl-CoA + Acetyl-CoA <=> CoA + 3-Oxopalmitoyl-CoA (R03991, EC 2.3.1.16). Catalysed by acetyl-CoA acyltransferase: fadA (BZ15_3949), fadI (BZ15_779).
Step 5: Tetradecanoyl-CoA <=> trans-Tetradec-2-enoyl-CoA. Tetradecanoyl-CoA + FAD <=> trans-Tetradec-2-enoyl-CoA + FADH2 (R03990, EC 1.3.99.-). Catalysed by acyl-CoA dehydrogenase: BZ15_290.
Step 6: trans-Tetradec-2-enoyl-CoA <=> (S)-3-Hydroxytetradecanoyl-CoA. (S)-3-Hydroxytetradecanoyl-CoA <=> trans-Tetradec-2-enoyl-CoA + H2O (R04740, EC 4.2.1.17). Catalysed by 3-hydroxyacyl-CoA dehydrogenase / enoyl-CoA hydratase / 3-hydroxybutyryl-CoA epimerase: fadJ; 3-hydroxyacyl-CoA dehydrogenase / enoyl-CoA hydratase / 3-hydroxybutyryl-CoA epimerase / enoyl-CoA isomerase: fadB.
Step 7: (S)-3-Hydroxytetradecanoyl-CoA <=> 3-Oxotetradecanoyl-CoA. (S)-3-Hydroxytetradecanoyl-CoA + NAD+ <=> 3-Oxotetradecanoyl-CoA + NADH (R04739, EC 1.1.1.35). Catalysed by 3-hydroxyacyl-CoA dehydrogenase / enoyl-CoA hydratase / 3-hydroxybutyryl-CoA epimerase: fadJ; 3-hydroxyacyl-CoA dehydrogenase / enoyl-CoA hydratase / 3-hydroxybutyryl-CoA epimerase / enoyl-CoA isomerase: fadB.
Step 8: 3-Oxotetradecanoyl-CoA <=> Lauroyl-CoA + Acetyl-CoA. Lauroyl-CoA + Acetyl-CoA <=> CoA + 3-Oxotetradecanoyl-CoA (R03858, EC 2.3.1.16). Catalysed by acetyl-CoA acyltransferase: fadA, fadI.
Step 9: Lauroyl-CoA <=> 2-trans-Dodecenoyl-CoA. Lauroyl-CoA + FAD <=> 2-trans-Dodecenoyl-CoA + FADH2 (R03857, EC 1.3.99.-). Catalysed by acyl-CoA dehydrogenase: BZ15_290.
Step 10: 2-trans-Dodecenoyl-CoA <=> (S)-3-Hydroxydodecanoyl-CoA. (S)-3-Hydroxydodecanoyl-CoA <=> 2-trans-Dodecenoyl-CoA + H2O (R04170, EC 4.2.1.17). Catalysed by 3-hydroxyacyl-CoA dehydrogenase / enoyl-CoA hydratase / 3-hydroxybutyryl-CoA epimerase: fadJ; 3-hydroxyacyl-CoA dehydrogenase / enoyl-CoA hydratase / 3-hydroxybutyryl-CoA epimerase / enoyl-CoA isomerase: fadB.
Step 11: (S)-3-Hydroxydodecanoyl-CoA <=> 3-Oxododecanoyl-CoA. (S)-3-Hydroxydodecanoyl-CoA + NAD+ <=> 3-Oxododecanoyl-CoA + NADH + H+ (R04741, EC 1.1.1.35). Catalysed by 3-hydroxyacyl-CoA dehydrogenase / enoyl-CoA hydratase / 3-hydroxybutyryl-CoA epimerase: fadJ; 3-hydroxyacyl-CoA dehydrogenase / enoyl-CoA hydratase / 3-hydroxybutyryl-CoA epimerase / enoyl-CoA isomerase: fadB.
Step 12: 3-Oxododecanoyl-CoA <=> Decanoyl-CoA + Acetyl-CoA. Decanoyl-CoA + Acetyl-CoA <=> CoA + 3-Oxododecanoyl-CoA (R04742, EC 2.3.1.16). Catalysed by acetyl-CoA acyltransferase: fadA, fadI.
Step 13: Decanoyl-CoA <=> trans-Dec-2-enoyl-CoA. Decanoyl-CoA + FAD <=> trans-Dec-2-enoyl-CoA + FADH2 (R04754, EC 1.3.99.-). Catalysed by acyl-CoA dehydrogenase: BZ15_290.
Step 14: trans-Dec-2-enoyl-CoA <=> (S)-Hydroxydecanoyl-CoA. (S)-Hydroxydecanoyl-CoA <=> trans-Dec-2-enoyl-CoA + H2O (R04744, EC 4.2.1.17). Catalysed by 3-hydroxyacyl-CoA dehydrogenase / enoyl-CoA hydratase / 3-hydroxybutyryl-CoA epimerase: fadJ; 3-hydroxyacyl-CoA dehydrogenase / enoyl-CoA hydratase / 3-hydroxybutyryl-CoA epimerase / enoyl-CoA isomerase: fadB.
Step 15: (S)-Hydroxydecanoyl-CoA <=> 3-Oxodecanoyl-CoA. Reaction R04743. No gene is listed for this step.
Step 16: 3-Oxodecanoyl-CoA <=> Octanoyl-CoA + Acetyl-CoA. Octanoyl-CoA + Acetyl-CoA <=> CoA + 3-Oxodecanoyl-CoA (R03778, EC 2.3.1.16). Catalysed by acetyl-CoA acyltransferase: fadA, fadI.
Step 17: Octanoyl-CoA <=> trans-Oct-2-enoyl-CoA. Octanoyl-CoA + FAD <=> trans-Oct-2-enoyl-CoA + FADH2 (R03777, EC 1.3.99.-). Catalysed by acyl-CoA dehydrogenase: BZ15_290.
Step 18: trans-Oct-2-enoyl-CoA <=> (S)-3-Hydroxyoctanoyl-CoA. (S)-3-Hydroxyoctanoyl-CoA <=> trans-Oct-2-enoyl-CoA + H2O (R04746, EC 4.2.1.17). Catalysed by 3-hydroxyacyl-CoA dehydrogenase / enoyl-CoA hydratase / 3-hydroxybutyryl-CoA epimerase: fadJ; 3-hydroxyacyl-CoA dehydrogenase / enoyl-CoA hydratase / 3-hydroxybutyryl-CoA epimerase / enoyl-CoA isomerase: fadB.
Step 19: (S)-3-Hydroxyoctanoyl-CoA <=> 3-Oxooctanoyl-CoA. (S)-3-Hydroxyoctanoyl-CoA + NAD+ <=> 3-Oxooctanoyl-CoA + NADH + H+ (R04745, EC 1.1.1.35). Catalysed by 3-hydroxyacyl-CoA dehydrogenase / enoyl-CoA hydratase / 3-hydroxybutyryl-CoA epimerase: fadJ; 3-hydroxyacyl-CoA dehydrogenase / enoyl-CoA hydratase / 3-hydroxybutyryl-CoA epimerase / enoyl-CoA isomerase: fadB.
Step 20: 3-Oxooctanoyl-CoA <=> Hexanoyl-CoA + Acetyl-CoA. Hexanoyl-CoA + Acetyl-CoA <=> CoA + 3-Oxooctanoyl-CoA (R04747, EC 2.3.1.16). Catalysed by acetyl-CoA acyltransferase: fadA, fadI.
Step 21: Hexanoyl-CoA <=> trans-Hex-2-enoyl-CoA. Hexanoyl-CoA + FAD <=> trans-Hex-2-enoyl-CoA + FADH2 (R04751, EC 1.3.99.-). Catalysed by acyl-CoA dehydrogenase: BZ15_290.
Step 22: trans-Hex-2-enoyl-CoA <=> (S)-Hydroxyhexanoyl-CoA. (S)-Hydroxyhexanoyl-CoA <=> trans-Hex-2-enoyl-CoA + H2O (R04749, EC 4.2.1.17). Catalysed by 3-hydroxyacyl-CoA dehydrogenase / enoyl-CoA hydratase / 3-hydroxybutyryl-CoA epimerase: fadJ; 3-hydroxyacyl-CoA dehydrogenase / enoyl-CoA hydratase / 3-hydroxybutyryl-CoA epimerase / enoyl-CoA isomerase: fadB.
Step 23: (S)-Hydroxyhexanoyl-CoA <=> 3-Oxohexanoyl-CoA. (S)-Hydroxyhexanoyl-CoA + NAD+ <=> 3-Oxohexanoyl-CoA + NADH + H+ (R04748, EC 1.1.1.35). Catalysed by 3-hydroxyacyl-CoA dehydrogenase / enoyl-CoA hydratase / 3-hydroxybutyryl-CoA epimerase: fadJ; 3-hydroxyacyl-CoA dehydrogenase / enoyl-CoA hydratase / 3-hydroxybutyryl-CoA epimerase / enoyl-CoA isomerase: fadB.
Step 24: 3-Oxohexanoyl-CoA <=> Butanoyl-CoA + Acetyl-CoA. Acetyl-CoA + Butanoyl-CoA <=> CoA + 3-Oxohexanoyl-CoA (R01177, EC 2.3.1.16). Catalysed by acetyl-CoA acyltransferase: fadA, fadI.
Step 25: Butanoyl-CoA <=> Crotonoyl-CoA. Butanoyl-CoA + FAD <=> FADH2 + Crotonoyl-CoA (R01175, EC 1.3.99.-). Catalysed by acyl-CoA dehydrogenase: BZ15_290.
Step 26: Crotonoyl-CoA <=> (S)-3-Hydroxybutanoyl-CoA. (S)-3-Hydroxybutanoyl-CoA <=> Crotonoyl-CoA + H2O (R03026, EC 4.2.1.17). Catalysed by 3-hydroxyacyl-CoA dehydrogenase / enoyl-CoA hydratase / 3-hydroxybutyryl-CoA epimerase: fadJ; 3-hydroxyacyl-CoA dehydrogenase / enoyl-CoA hydratase / 3-hydroxybutyryl-CoA epimerase / enoyl-CoA isomerase: fadB.
Step 27: (S)-3-Hydroxybutanoyl-CoA <=> Acetoacetyl-CoA. (S)-3-Hydroxybutanoyl-CoA + NAD+ <=> Acetoacetyl-CoA + NADH + H+ (R01975, EC 1.1.1.35). Catalysed by 3-hydroxyacyl-CoA dehydrogenase / enoyl-CoA hydratase / 3-hydroxybutyryl-CoA epimerase: fadJ; 3-hydroxyacyl-CoA dehydrogenase / enoyl-CoA hydratase / 3-hydroxybutyryl-CoA epimerase / enoyl-CoA isomerase: fadB.
Step 28: Acetoacetyl-CoA <=> Acetyl-CoA. 2 Acetyl-CoA <=> CoA + Acetoacetyl-CoA (R00238, EC 2.3.1.16). Catalysed by acetyl-CoA acyltransferase: fadA, fadI.

[Tetrahydrofolate biosynthesis, GTP => THF (module M00126, complete in this genome)]
Step 1: GTP <=> Formamidopyrimidine nucleoside triphosphate. GTP + H2O <=> Formamidopyrimidine nucleoside triphosphate (R00428, EC 3.5.4.16). Catalysed by GTP cyclohydrolase IA: folE (BZ15_2048).
Step 2: Formamidopyrimidine nucleoside triphosphate <=> 2,5-Diaminopyrimidine nucleoside triphosphate. Formamidopyrimidine nucleoside triphosphate + H2O <=> 2,5-Diaminopyrimidine nucleoside triphosphate + Formate (R05046, EC 3.5.4.16). Catalysed by GTP cyclohydrolase IA: folE.
Step 3: 2,5-Diaminopyrimidine nucleoside triphosphate <=> 2,5-Diamino-6-(5'-triphosphoryl-3',4'-trihydroxy-2'-oxopentyl)-amino-4-oxopyrimidine (R05048, EC 3.5.4.16). Catalysed by GTP cyclohydrolase IA: folE.
Step 4: 2,5-Diamino-6-(5'-triphosphoryl-3',4'-trihydroxy-2'-oxopentyl)-amino-4-oxopyrimidine <=> 7,8-Dihydroneopterin 3'-triphosphate. 7,8-Dihydroneopterin 3'-triphosphate + H2O <=> 2,5-Diamino-6-(5'-triphosphoryl-3',4'-trihydroxy-2'-oxopentyl)-amino-4-oxopyrimidine (R04639, EC 3.5.4.16). Catalysed by GTP cyclohydrolase IA: folE.
Step 5: 7,8-Dihydroneopterin 3'-triphosphate <=> Dihydroneopterin phosphate. 7,8-Dihydroneopterin 3'-triphosphate + H2O <=> Dihydroneopterin phosphate + Diphosphate (R04638, EC 3.6.1.67). Catalysed by dihydroneopterin triphosphate diphosphatase: nudB (BZ15_1483).
Step 6: Dihydroneopterin phosphate <=> 7,8-Dihydroneopterin. Reaction R04621. No gene is listed for this step.
- Alternative to steps 5-6: 7,8-Dihydroneopterin 3'-triphosphate <=> 7,8-Dihydroneopterin. 7,8-Dihydroneopterin 3'-triphosphate + 3 H2O <=> 7,8-Dihydroneopterin + 3 Orthophosphate (R04620, EC 3.1.3.1). Catalysed by alkaline phosphatase: BZ15_1227.
Step 7: 7,8-Dihydroneopterin <=> 6-(Hydroxymethyl)-7,8-dihydropterin. 7,8-Dihydroneopterin <=> Glycolaldehyde + 6-(Hydroxymethyl)-7,8-dihydropterin (R03504, EC 4.1.2.25). Catalysed by 7,8-dihydroneopterin aldolase/epimerase/oxygenase: folB (BZ15_2927).
Step 8: 6-(Hydroxymethyl)-7,8-dihydropterin <=> 6-Hydroxymethyl-7,8-dihydropterin diphosphate. ATP + 6-(Hydroxymethyl)-7,8-dihydropterin <=> AMP + 6-Hydroxymethyl-7,8-dihydropterin diphosphate (R03503, EC 2.7.6.3). Catalysed by 2-amino-4-hydroxy-6-hydroxymethyldihydropteridine diphosphokinase: folK (BZ15_122).
Step 9: From the product of step 7: 6-(Hydroxymethyl)-7,8-dihydropterin <=> Dihydropteroate. 6-(Hydroxymethyl)-7,8-dihydropterin + 4-Aminobenzoate <=> Dihydropteroate + H2O (R03066, EC 2.5.1.15). Catalysed by dihydropteroate synthase: folP (BZ15_19).
Step 10: From the product of step 8: 6-Hydroxymethyl-7,8-dihydropterin diphosphate <=> Dihydropteroate. 6-Hydroxymethyl-7,8-dihydropterin diphosphate + 4-Aminobenzoate <=> Diphosphate + Dihydropteroate (R03067, EC 2.5.1.15). Catalysed by dihydropteroate synthase: folP.
Step 11: Dihydropteroate <=> Dihydrofolate. ATP + Dihydropteroate + L-Glutamate <=> ADP + Orthophosphate + Dihydrofolate (R02237, EC 6.3.2.12, 6.3.2.17). Catalysed by dihydrofolate synthase / folylpolyglutamate synthase: folC (BZ15_756).
Step 12: Dihydrofolate <=> Tetrahydrofolate. Tetrahydrofolate + NAD+ <=> Dihydrofolate + NADH + H+ (R00936, EC 1.5.1.3). Catalysed by dihydrofolate reductase: folA (BZ15_3084). Alternatively: Tetrahydrofolate + NADP+ <=> Dihydrofolate + NADPH + H+ (R00939, EC 1.5.1.3). Catalysed by dihydrofolate reductase: folA.

[De novo purine biosynthesis, PRPP + glutamine => IMP (module M00048, complete in this genome)]
Step 1: 5-Phospho-alpha-D-ribose 1-diphosphate + L-Glutamine <=> 5-Phosphoribosylamine. 5-Phosphoribosylamine + Diphosphate + L-Glutamate <=> L-Glutamine + 5-Phospho-alpha-D-ribose 1-diphosphate + H2O (R01072, EC 2.4.2.14). Catalysed by amidophosphoribosyltransferase: purF (BZ15_753).
Step 2: 5-Phosphoribosylamine <=> 5'-Phosphoribosylglycinamide. ATP + 5-Phosphoribosylamine + Glycine <=> ADP + Orthophosphate + 5'-Phosphoribosylglycinamide (R04144, EC 6.3.4.13). Catalysed by phosphoribosylamine---glycine ligase: purD (BZ15_3996).
Step 3: 5'-Phosphoribosylglycinamide <=> 5'-Phosphoribosyl-N-formylglycinamide. 10-Formyltetrahydrofolate + 5'-Phosphoribosylglycinamide <=> Tetrahydrofolate + 5'-Phosphoribosyl-N-formylglycinamide (R04325, EC 2.1.2.2). Catalysed by phosphoribosylglycinamide formyltransferase 1: purN (BZ15_700). Alternatively: Formate + ATP + 5'-Phosphoribosylglycinamide <=> ADP + Orthophosphate + 5'-Phosphoribosyl-N-formylglycinamide (R06974, EC 6.3.1.21). Catalysed by phosphoribosylglycinamide formyltransferase 2: purT (BZ15_1774).
Step 4: 5'-Phosphoribosyl-N-formylglycinamide <=> 2-(Formamido)-N1-(5'-phosphoribosyl)acetamidine. ATP + 5'-Phosphoribosyl-N-formylglycinamide + L-Glutamine + H2O <=> ADP + Orthophosphate + 2-(Formamido)-N1-(5'-phosphoribosyl)acetamidine + L-Glutamate (R04463, EC 6.3.5.3). Catalysed by phosphoribosylformylglycinamidine synthase: purL (BZ15_610).
Step 5: 2-(Formamido)-N1-(5'-phosphoribosyl)acetamidine <=> Aminoimidazole ribotide. ATP + 2-(Formamido)-N1-(5'-phosphoribosyl)acetamidine <=> ADP + Orthophosphate + Aminoimidazole ribotide (R04208, EC 6.3.3.1). Catalysed by phosphoribosylformylglycinamidine cyclo-ligase: purM (BZ15_701).
Step 6: Aminoimidazole ribotide <=> 5-Carboxyamino-1-(5-phospho-D-ribosyl)imidazole. ATP + Aminoimidazole ribotide + HCO3- <=> ADP + Orthophosphate + 5-Carboxyamino-1-(5-phospho-D-ribosyl)imidazole (R07404, EC 6.3.4.18). Catalysed by 5-(carboxyamino)imidazole ribonucleotide synthase: purK (BZ15_451).
Step 7: 5-Carboxyamino-1-(5-phospho-D-ribosyl)imidazole <=> 1-(5-Phospho-D-ribosyl)-5-amino-4-imidazolecarboxylate (R07405, EC 5.4.99.18). Catalysed by 5-(carboxyamino)imidazole ribonucleotide mutase: purE (BZ15_452).
Step 8: 1-(5-Phospho-D-ribosyl)-5-amino-4-imidazolecarboxylate <=> 1-(5'-Phosphoribosyl)-5-amino-4-(N-succinocarboxamide)-imidazole. ATP + 1-(5-Phospho-D-ribosyl)-5-amino-4-imidazolecarboxylate + L-Aspartate <=> ADP + Orthophosphate + 1-(5'-Phosphoribosyl)-5-amino-4-(N-succinocarboxamide)-imidazole (R04591, EC 6.3.2.6). Catalysed by phosphoribosylaminoimidazole-succinocarboxamide synthase: purC (BZ15_469).
Step 9: 1-(5'-Phosphoribosyl)-5-amino-4-(N-succinocarboxamide)-imidazole <=> 1-(5'-Phosphoribosyl)-5-amino-4-imidazolecarboxamide. 1-(5'-Phosphoribosyl)-5-amino-4-(N-succinocarboxamide)-imidazole <=> Fumarate + 1-(5'-Phosphoribosyl)-5-amino-4-imidazolecarboxamide (R04559, EC 4.3.2.2). Catalysed by adenylosuccinate lyase: purB (BZ15_1915).
Step 10: 1-(5'-Phosphoribosyl)-5-amino-4-imidazolecarboxamide <=> 1-(5'-Phosphoribosyl)-5-formamido-4-imidazolecarboxamide. 10-Formyltetrahydrofolate + 1-(5'-Phosphoribosyl)-5-amino-4-imidazolecarboxamide <=> Tetrahydrofolate + 1-(5'-Phosphoribosyl)-5-formamido-4-imidazolecarboxamide (R04560, EC 2.1.2.3). Catalysed by phosphoribosylaminoimidazolecarboxamide formyltransferase / IMP cyclohydrolase: purH (BZ15_3997).
Step 11: 1-(5'-Phosphoribosyl)-5-formamido-4-imidazolecarboxamide <=> IMP. IMP + H2O <=> 1-(5'-Phosphoribosyl)-5-formamido-4-imidazolecarboxamide (R01127, EC 3.5.4.10). Catalysed by phosphoribosylaminoimidazolecarboxamide formyltransferase / IMP cyclohydrolase: purH.

[Pentose phosphate pathway (Pentose phosphate cycle) (module M00004, complete in this genome)]
Step 1: beta-D-Glucose 6-phosphate <=> D-Glucono-1,5-lactone 6-phosphate. beta-D-Glucose 6-phosphate + NADP+ <=> D-Glucono-1,5-lactone 6-phosphate + NADPH + H+ (R02736, EC 1.1.1.363, 1.1.1.49). Catalysed by glucose-6-phosphate 1-dehydrogenase: zwf (BZ15_1471). Alternatively: beta-D-Glucose 6-phosphate + NAD+ <=> D-Glucono-1,5-lactone 6-phosphate + NADH + H+ (R10907, EC 1.1.1.363). Catalysed by glucose-6-phosphate 1-dehydrogenase: zwf.
Step 2: D-Glucono-1,5-lactone 6-phosphate <=> 6-Phospho-D-gluconate. D-Glucono-1,5-lactone 6-phosphate + H2O <=> 6-Phospho-D-gluconate (R02035, EC 3.1.1.31). Catalysed by 6-phosphogluconolactonase: BZ15_2409.
Step 3: 6-Phospho-D-gluconate <=> D-Ribulose 5-phosphate. 6-Phospho-D-gluconate + NADP+ <=> D-Ribulose 5-phosphate + CO2 + NADPH + H+ (R01528, EC 1.1.1.44). Catalysed by 6-phosphogluconate dehydrogenase: gnd (BZ15_2011). Alternatively: 6-Phospho-D-gluconate + NAD+ <=> D-Ribulose 5-phosphate + CO2 + NADH + H+ (R10221, EC 1.1.1.343). Catalysed by 6-phosphogluconate dehydrogenase: gnd.
Step 4: D-Ribulose 5-phosphate <=> D-Xylulose 5-phosphate (R01529, EC 5.1.3.1). Catalysed by ribulose-phosphate 3-epimerase: rpe (BZ15_3413).
Step 5: From the product of step 3: D-Ribulose 5-phosphate <=> D-Ribose 5-phosphate. D-Ribose 5-phosphate <=> D-Ribulose 5-phosphate (R01056, EC 5.3.1.6). Catalysed by ribose 5-phosphate isomerase A: rpiA (BZ15_2262), rpiA (BZ15_2661); ribose 5-phosphate isomerase B: rpiB (BZ15_170).
Step 6: D-Ribose 5-phosphate + D-Xylulose 5-phosphate <=> Sedoheptulose 7-phosphate + D-Glyceraldehyde 3-phosphate. Sedoheptulose 7-phosphate + D-Glyceraldehyde 3-phosphate <=> D-Ribose 5-phosphate + D-Xylulose 5-phosphate (R01641, EC 2.2.1.1). Catalysed by transketolase: BZ15_209, BZ15_210, tkt (BZ15_2649).
Step 7: Sedoheptulose 7-phosphate + D-Glyceraldehyde 3-phosphate <=> D-Erythrose 4-phosphate + D-Fructose 6-phosphate (R08575, EC 2.2.1.2). Catalysed by transaldolase: tal (BZ15_3106).
Step 8: D-Erythrose 4-phosphate + D-Xylulose 5-phosphate <=> D-Fructose 6-phosphate + D-Glyceraldehyde 3-phosphate. D-Fructose 6-phosphate + D-Glyceraldehyde 3-phosphate <=> D-Erythrose 4-phosphate + D-Xylulose 5-phosphate (R01067, EC 2.2.1.1). Catalysed by transketolase: BZ15_209, BZ15_210, tkt.
Step 9: D-Fructose 6-phosphate <=> alpha-D-Glucose 6-phosphate. alpha-D-Glucose 6-phosphate <=> D-Fructose 6-phosphate (R13199, EC 5.3.1.9). Catalysed by glucose-6-phosphate isomerase: pgi (BZ15_4018).
Step 10: alpha-D-Glucose 6-phosphate <=> beta-D-Glucose 6-phosphate (R02739, EC 5.1.3.15, 5.3.1.9). Catalysed by glucose-6-phosphate 1-epimerase: BZ15_1384; glucose-6-phosphate isomerase: pgi.

[Citrate cycle (TCA cycle, Krebs cycle) (module M00009, complete in this genome)]
Step 1: Acetyl-CoA + Oxaloacetate <=> Citrate. Citrate + CoA <=> Acetyl-CoA + H2O + Oxaloacetate (R00351, EC 2.3.3.1). Catalysed by citrate synthase: gltA (BZ15_2455).
Step 2: Citrate <=> Isocitrate. Citrate <=> cis-Aconitate + H2O (R01325, EC 4.2.1.3). Catalysed by aconitate hydratase 2 / 2-methylisocitrate dehydratase: acnB (BZ15_107); aconitate hydratase A / 2-methylisocitrate dehydratase: acnA (BZ15_1319). Then: Isocitrate <=> cis-Aconitate + H2O (R01900, EC 4.2.1.3). Catalysed by aconitate hydratase 2 / 2-methylisocitrate dehydratase: acnB; aconitate hydratase A / 2-methylisocitrate dehydratase: acnA. Alternatively: Citrate <=> Isocitrate (R01324, EC 4.2.1.3). Catalysed by aconitate hydratase 2 / 2-methylisocitrate dehydratase: acnB; aconitate hydratase A / 2-methylisocitrate dehydratase: acnA.
Step 3: Isocitrate <=> 2-Oxoglutarate. Isocitrate + NADP+ <=> Oxalosuccinate + NADPH + H+ (R01899, EC 1.1.1.42). Catalysed by isocitrate dehydrogenase: icd (BZ15_1910). Then: Oxalosuccinate <=> 2-Oxoglutarate + CO2 (R00268, EC 1.1.1.42). Catalysed by isocitrate dehydrogenase: icd. Alternatively: Isocitrate + NADP+ <=> 2-Oxoglutarate + CO2 + NADPH + H+ (R00267, EC 1.1.1.42). Catalysed by isocitrate dehydrogenase: icd.
Step 4: 2-Oxoglutarate + Enzyme N6-(lipoyl)lysine => [Dihydrolipoyllysine-residue succinyltransferase] S-succinyldihydrolipoyllysine. 2-Oxoglutarate + Thiamin diphosphate <=> 3-Carboxy-1-hydroxypropyl-ThPP + CO2 (R00621, EC 1.2.4.2). Catalysed by 2-oxoglutarate dehydrogenase E1 component: sucA (BZ15_2450). Then: 3-Carboxy-1-hydroxypropyl-ThPP + Enzyme N6-(lipoyl)lysine <=> [Dihydrolipoyllysine-residue succinyltransferase] S-succinyldihydrolipoyllysine + Thiamin diphosphate (R03316, EC 1.2.4.2). Catalysed by 2-oxoglutarate dehydrogenase E1 component: sucA. Alternatively: 2-Oxoglutarate + Enzyme N6-(lipoyl)lysine <=> [Dihydrolipoyllysine-residue succinyltransferase] S-succinyldihydrolipoyllysine + CO2 (R01700, EC 1.2.4.2). Catalysed by 2-oxoglutarate dehydrogenase E1 component: sucA.
